868129.3 (emmamglass/bacterialvaginosis_interactions): One carbon pool by folate
Organism: Prevotella bivia DSM 20514
15 reactions and 9 genes.
The model file names no subsystems; reactions are grouped by the subsystem or pathway that their identifiers have in BiGG, VMH, KEGG or MetaCyc, so a group may be only a fragment of its pathway.
Gene identifiers with a prefix, such as pdt:Prede_1941, appear to be sequence matches in KEGG and can belong to other species.

1. RXN-6321 (rxn24149_c), EC 2.1.2.10
   5-Formyltetrahydrofolate + H+ → 5-10-Methenyltetrahydrofolate + H2O  (cytosol)
   Genes: pdt:Prede_1941

2. N2-Formyl-N1-(5-phospho-D-ribosyl)glycinamide formyltransferase (rxn35343_c), EC 2.1.2.2
   N-Formyl-GAR + 2 H+ + Tetrahydrofolate ⇌ GAR + H2O + 5-10-Methenyltetrahydrofolate  (cytosol)
   Genes: pmz:HMPREF0659_A6854

3. Methenyltetrahydrofolate Cyclohydrolase (rxn35246_c), EC 3.5.4.9
   H+ + 10-Formyltetrahydrofolate ⇌ H2O + 5-10-Methenyltetrahydrofolate  (cytosol)
   Genes: pfus:ADJ77_03680

4. Methylenetetrahydrofolate Dehydrogenase (Nadp+) (rxn32777_c), EC 1.5.1.5
   NADPH + 5-10-Methenyltetrahydrofolate ⇌ NADP + 5-10-Methylenetetrahydrofolate  (cytosol)
   Genes: pfus:ADJ77_03680

5. 5-Formiminotetrahydrofolate ammonia-lyase (cyclizing) (rxn01654_c), EC 4.3.1.4
   5-Formiminotetrahydrofolate + 2 H+ ⇌ NH3 + 5-10-Methenyltetrahydrofolate  (cytosol)
   Genes: pit:PIN17_A1822

6. 5-Formyltetrahydrofolate:L-glutamate N-formiminotransferase (rxn02283_c), EC 2.1.2.5
   L-Glutamate + 5-Formyltetrahydrofolate → N-Formyl-L-glutamate + H+ + Tetrahydrofolate  (cytosol)
   Genes: pit:PIN17_A1822

7. 10-Formyltetrahydrofolate:L-methionyl-tRNA N-formyltransferase (rxn30128_c), EC 2.1.2.9
   10-Formyltetrahydrofolate + L-Methionyl-tRNA ⇌ Tetrahydrofolate + N-Formylmethionyl-tRNA + H+  (cytosol)
   Genes: thef:E1B22_08265 or pfus:ADJ77_02735

8. 5,6,7,8-Tetrahydrofolate:Nadp+ Oxidoreductase (rxn12649_c), EC 1.5.1.3
   Folate + 2 NADPH + 2 H+ ⇌ 2 NADP + Tetrahydrofolate  (cytosol)
   Genes: pdn:HMPREF9137_1203

9. 5,6,7,8-tetrahydrofolate:NADP+ oxidoreductase (rxn30104_c), EC 1.5.1.3
   NADP + Tetrahydrofolate ⇌ NADPH + H+ + Dihydrofolate  (cytosol)
   Genes: pdn:HMPREF9137_1203

10. Dihydrofolate:NAD+ oxidoreductase (rxn01601_c), EC 1.5.1.3
   NAD + Dihydrofolate ⇌ NADH + H+ + Folate  (cytosol)
   Genes: pdn:HMPREF9137_1203

11. 5,6,7,8-Tetrahydrofolate:NAD+ oxidoreductase (rxn14120_c), EC 1.5.1.3
   2 NAD + Tetrahydrofolate ⇌ 2 NADH + 2 H+ + Folate  (cytosol)
   Genes: pdn:HMPREF9137_1203

12. Dihydrofolate:NADP+ oxidoreductase (rxn01602_c), EC 1.5.1.3
   NADP + Dihydrofolate ⇌ NADPH + H+ + Folate  (cytosol)
   Genes: pdn:HMPREF9137_1203

13. 5,6,7,8-Tetrahydrofolate:NAD+ oxidoreductase (rxn32434_c), EC 1.5.1.3
   NADH + H+ + Dihydrofolate ⇌ NAD + Tetrahydrofolate  (cytosol)
   Genes: pdn:HMPREF9137_1203

14. Formate--Tetrahydrofolate Ligase (rxn31923_c), EC 6.3.4.3
   ATP + Formate + Tetrahydrofolate ⇌ ADP + Phosphate + 10-Formyltetrahydrofolate  (cytosol)
   Genes: pje:CRM71_10775

15. 5-Formyltetrahydrofolate Cyclo-Ligase (rxn32228_c), EC 6.3.3.2
   ATP + 5-Formyltetrahydrofolate → ADP + Phosphate + 5-10-Methenyltetrahydrofolate  (cytosol)
   Genes: pfus:ADJ77_02435